One subsystem of C_ramosum (cdanielmachado/carveme_paper), a genome-scale metabolic model of an organism or community that the file does not name: 19 reactions and 23 genes.
The model file names no subsystems; reactions are grouped by the subsystem or pathway that their identifiers have in BiGG, VMH, KEGG or MetaCyc, so a group may be only a fragment of its pathway.

reaction | equation | compartment | EC | gene rule | PMID
3-deoxy-D-arabino-heptulosonate 7-phosphate synthetase | D-Erythrose 4-phosphate + H2O + Phosphoenolpyruvate -> 2-Dehydro-3-deoxy-D-arabino-heptonate 7-phosphate + Phosphate | cytosol | 2.5.1.54 | EDS17411_1 | -
3-dehydroquinate synthase | 2-Dehydro-3-deoxy-D-arabino-heptonate 7-phosphate -> 3-Dehydroquinate + Phosphate | cytosol | 4.2.3.4 | EDS17412_1 | -
3-dehydroquinate dehydratase, irreversible | 3-Dehydroquinate -> 3-Dehydroshikimate + H2O | cytosol | 4.2.1.10 | EDS17583_1 or EDS18777_1 | -
Shikimate dehydrogenase | 3-Dehydroshikimate + H+ + Nicotinamide adenine dinucleotide phosphate - reduced <-> Nicotinamide adenine dinucleotide phosphate + Shikimate | cytosol | 1.1.1.282 | EDS18959_1 | -
Shikimate kinase | ATP + Shikimate -> ADP + H+ + Shikimate 5-phosphate | cytosol | 2.7.1.71 | EDS17416_1 | -
3-phosphoshikimate 1-carboxyvinyltransferase | Phosphoenolpyruvate + Shikimate 5-phosphate <-> 5-O-(1-Carboxyvinyl)-3-phosphoshikimate + Phosphate | cytosol | 2.5.1.19 | EDS17413_1 | -
Chorismate synthase | 5-O-(1-Carboxyvinyl)-3-phosphoshikimate -> Chorismate + Phosphate | cytosol | 4.2.3.5 | EDS17414_1 | -
Anthranilate synthase | Chorismate + L-Glutamine -> Anthranilate + L-Glutamate + H+ + Pyruvate | cytosol | 4.1.3.27 | EDS17620_1 or EDS19231_1 or (EDS19230_1 and EDS19231_1) | -
Anthranilate phosphoribosyltransferase | Anthranilate + 5-Phospho-alpha-D-ribose 1-diphosphate -> Diphosphate + N-(5-Phospho-D-ribosyl)anthranilate | cytosol | 2.4.2.18 | EDS19231_1 or EDS19232_1 | -
Phosphoribosylanthranilate isomerase (irreversible) | N-(5-Phospho-D-ribosyl)anthranilate -> 1-(2-Carboxyphenylamino)-1-deoxy-D-ribulose 5-phosphate | cytosol | 5.3.1.24 | EDS19234_1 | -
Indole-3-glycerol-phosphate synthase | 1-(2-Carboxyphenylamino)-1-deoxy-D-ribulose 5-phosphate + H+ -> C'-(3-Indolyl)-glycerol 3-phosphate + CO2 + H2O | cytosol | 4.1.1.48 | EDS19233_1 | -
Tryptophan synthase (indoleglycerol phosphate) | C'-(3-Indolyl)-glycerol 3-phosphate + L-Serine -> Glyceraldehyde 3-phosphate + H2O + L-Tryptophan | cytosol | 4.2.1.20 | EDS19235_1 and EDS19236_1 | -
Tryptophan synthase (indoleglycerol phosphate) | C'-(3-Indolyl)-glycerol 3-phosphate -> Glyceraldehyde 3-phosphate + Indole | cytosol | 4.2.1.20 | EDS19236_1 | -
Tryptophan synthase (indole) | Indole + L-Serine -> H2O + L-Tryptophan | cytosol | 4.2.1.20 | EDS19235_1 | -
Phenylalanine transaminase | 2-Oxoglutarate + L-Phenylalanine <-> L-Glutamate + Phenylpyruvate | cytosol | 2.6.1.9 | EDS17599_1 or EDS18652_1 or EDS19002_1 or EDS19433_1 or EDS19958_1 | -
Tyrosine transaminase | 2-Oxoglutarate + L-Tyrosine <-> 3-(4-Hydroxyphenyl)pyruvate + L-Glutamate | cytosol | 2.6.1.1, 2.6.1.5, 2.6.1.57 | EDS17599_1 or EDS18652_1 or EDS19433_1 or EDS19958_1 | -
Chorismate mutase | Chorismate -> Prephenate | cytosol | 5.4.99.5 | EDS17411_1 or EDS17415_1 | -
Prephenate dehydrogenase | Nicotinamide adenine dinucleotide + Prephenate -> 3-(4-Hydroxyphenyl)pyruvate + CO2 + Nicotinamide adenine dinucleotide - reduced | cytosol | 1.3.1.12 | EDS19422_1 | -
Prephenate dehydratase | H+ + Prephenate -> CO2 + H2O + Phenylpyruvate | cytosol | 4.2.1.91 | EDS17415_1 | -

Subsystem: Tyrosine, Tryptophan, and Phenylalanine Metabolism